Galactose metabolism in Mus musculus
Subsystem of Mus musculus (alejandrocs98/masters-thesis), a genome-scale metabolic model of Mus musculus. It holds 14 reactions and 18 genes.

reaction | equation | compartment | EC | gene rule | PMID
D-Galactose:NADP+ 1-oxidoreductase | D-Galactose + H+ + NADPH ⇌ Galactitol + NADP+ | cytoplasm | 1.1.1.21 | Akr1b1 or Akr1a1 | -
Ketohexokinase (D-tagatose) | ATP + D-Tagatose → ADP + H+ + D-Tagatose 1-Phosphate | cytoplasm | - | Khk | -
D-Tagatose 1-phosphate D-glyceraldehyde-3-phosphate-lyase | D-Tagatose 1-Phosphate ⇌ Dihydroxyacetone Phosphate + D-Glyceraldehyde | cytoplasm | - | Aldob | -
Fructose-Bisphosphate Aldolase | D-Tagatofuranose 6-Phosphate ⇌ Dihydroxyacetone Phosphate + D-Glyceraldehyde | cytoplasm | - | Aldoc or Aldob or Aldoa | -
B-galactosidase, extracellular | H2O + Lactose → D-Galactose + D-Glucose | extracellular | 3.2.1.108, 3.2.1.23 | Lct or Glb1 | -
Sucrose hydrolyzing enxyme  extracellular | H2O + Sucrose → D-Fructose + D-Glucose | extracellular | 2.4.1.10, 2.4.1.4, 2.4.1.9, 3.2.1.10, 3.2.1.20, 3.2.1.26, 3.2.1.48 | Sis or Mgam | -
UDPgalactose:D-glucose 4-beta-D-galactosyltransferase, Golgi apparatus | D-Glucose + Uridine-5'-Diphosphate-D-Galactose → H+ + Lactose + Uridine Diphosphate | Golgi | 2.4.1.22 | (Lalba and B4galt1) or B4galt2 | -
Galactokinase | ATP + D-Galactose → ADP + (2R,3R,4S,5R,6R)-3,4,5-Trihydroxy-6-(Hydroxymethyl)Oxan-2-Yl Phosphate + H+ | cytoplasm | 2.7.1.6 | Galk1 or Galk2 | -
Galactose 1 phosphate uridylyltransferase | (2R,3R,4S,5R,6R)-3,4,5-Trihydroxy-6-(Hydroxymethyl)Oxan-2-Yl Phosphate + H+ + Uridine-5'-TrIphosphate ⇌ Diphosphate + Uridine-5'-Diphosphate-D-Galactose | cytoplasm | 2.7.7.10, 2.7.7.64 | Galt | -
UDPglucose 4-epimerase | Uridine-5'-Diphosphate-Glucose ⇌ Uridine-5'-Diphosphate-D-Galactose | cytoplasm | 5.1.3.2 | Gale | -
UDPglucose--hexose-1-phosphate uridylyltransferase | (2R,3R,4S,5R,6R)-3,4,5-Trihydroxy-6-(Hydroxymethyl)Oxan-2-Yl Phosphate + Uridine-5'-Diphosphate-Glucose ⇌ D-Glucose 1-Phosphate + Uridine-5'-Diphosphate-D-Galactose | cytoplasm | 2.7.7.12 | Galt | -
UTP-glucose-1-phosphate uridylyltransferase (irreversible) | D-Glucose 1-Phosphate + H+ + Uridine-5'-TrIphosphate ⇌ Diphosphate + Uridine-5'-Diphosphate-Glucose | cytoplasm | 2.7.7.64, 2.7.7.9 | Ugp2 | -
Lactose: (Acceptor) 3-Oxidoreductase | Lactose + NAD+ ⇌ 3-Ketolactose + H+ + NADH | extracellular | - | - | -
Ketohexokinase | ATP + D-Tagatose → D-Tagatofuranose 6-Phosphate + ADP + H+ | cytoplasm | - | Khk | -